A KEGG organism pathway
Organism: Hydrogenovibrio crunogenus (Prokaryotes > Bacteria > other Gammaproteobacteria > Hydrogenovibrio)
The steps and any description are KEGG's general ones. This genome's genes are matched to them by orthology.
Only part of this genome's gene assignments is listed here. (part 2 of 2)

[Further reactions]
- trans,trans-Farnesyl diphosphate <=> di-trans,poly-cis-Undecaprenyl diphosphate. trans,trans-Farnesyl diphosphate + 8 Isopentenyl diphosphate <=> di-trans,poly-cis-Undecaprenyl diphosphate + 8 Diphosphate (R06447, EC 2.5.1.31). Catalysed by undecaprenyl diphosphate synthase: Tcr_1281.
- trans,trans-Farnesyl diphosphate <=> all-trans-Octaprenyl diphosphate. trans,trans-Farnesyl diphosphate + 5 Isopentenyl diphosphate <=> all-trans-Octaprenyl diphosphate + 5 Diphosphate (R09248, EC 2.5.1.90). Catalysed by octaprenyl-diphosphate synthase: Tcr_0340.
- S-Farnesyl protein <=> Protein C-terminal S-farnesyl-L-cysteine. S-Farnesyl protein + H2O <=> Protein C-terminal S-farnesyl-L-cysteine + Peptide (R09845, EC 3.4.24.84). Catalysed by STE24 endopeptidase: Tcr_0632.
- Acyl-carrier protein + Malonyl-CoA <=> Malonyl-[acyl-carrier protein]. Malonyl-CoA + Acyl-carrier protein <=> CoA + Malonyl-[acyl-carrier protein] (R01626, EC 2.3.1.39). Catalysed by [acyl-carrier-protein] S-malonyltransferase: Tcr_0711.
- Acetyl-CoA <=> Malonyl-CoA. ATP + Acetyl-CoA + HCO3- <=> ADP + Orthophosphate + Malonyl-CoA (R00742, EC 6.4.1.2). Catalysed by acetyl-CoA carboxylase, biotin carboxylase subunit: Tcr_0443; acetyl-CoA carboxylase carboxyl transferase subunit alpha: Tcr_1264; acetyl-CoA carboxylase carboxyl transferase subunit beta: Tcr_0805; acetyl-CoA carboxylase biotin carboxyl carrier protein: Tcr_0444.
- Acetate <=> Acetyl-CoA. ATP + Acetate + CoA <=> AMP + Diphosphate + Acetyl-CoA (R00235, EC 6.2.1.1). Catalysed by acetyl-CoA synthetase: Tcr_1116.
- Malonyl-CoA <=> Dodecanoyl-[acyl-carrier protein]. Malonyl-CoA + Acetyl-CoA <=> Dodecanoyl-[acyl-carrier protein] (R11671). Catalysed by 3-oxoacyl-[acyl-carrier protein] reductase: Tcr_0712; enoyl-[acyl-carrier protein] reductase I: Tcr_1181; [acyl-carrier-protein] S-malonyltransferase: Tcr_0711.
- L-Aspartate <=> Oxaloacetate. L-Aspartate + 2-Oxoglutarate <=> Oxaloacetate + L-Glutamate (R00355, EC 2.6.1.1). Catalysed by aspartate aminotransferase: Tcr_1755.
- Pyruvate <=> Phosphoenolpyruvate. ATP + Pyruvate + H2O <=> AMP + Phosphoenolpyruvate + Orthophosphate (R00199, EC 2.7.9.2). Catalysed by pyruvate, water dikinase: Tcr_1186.
- Pyruvate <=> Phosphoenolpyruvate. ATP + Pyruvate <=> ADP + Phosphoenolpyruvate (R00200, EC 2.7.1.40). Catalysed by pyruvate kinase: Tcr_0247.
- Pyruvate <=> Acetyl-CoA. Pyruvate + CoA + NAD+ <=> Acetyl-CoA + CO2 + NADH + H+ (R00209, EC 1.2.1.104). Catalysed by pyruvate dehydrogenase E1 component: Tcr_1001; dihydrolipoyl dehydrogenase: Tcr_1003, Tcr_1491; pyruvate dehydrogenase E2 component (dihydrolipoyllysine-residue acetyltransferase): Tcr_1002.
- Pyruvate <=> Acetyl-CoA. 2 Reduced ferredoxin + Acetyl-CoA + CO2 + 2 H+ <=> 2 Oxidized ferredoxin + Pyruvate + CoA (R01196, EC 1.2.7.11). Catalysed by 2-oxoglutarate/2-oxoacid ferredoxin oxidoreductase subunit alpha: Tcr_1709; 2-oxoglutarate/2-oxoacid ferredoxin oxidoreductase subunit beta: Tcr_1710.
- L-Tyrosine <=> 3-(4-Hydroxyphenyl)pyruvate. L-Tyrosine + 2-Oxoglutarate <=> 3-(4-Hydroxyphenyl)pyruvate + L-Glutamate (R00734, EC 2.6.1.1, 2.6.1.9). Catalysed by aspartate aminotransferase: Tcr_1755; histidinol-phosphate aminotransferase: Tcr_0591, Tcr_1194.
- Dimethylallyl diphosphate <=> tRNA containing 6-isopentenyladenosine. Dimethylallyl diphosphate + tRNA adenine <=> Diphosphate + tRNA containing 6-isopentenyladenosine (R01122, EC 2.5.1.75). Catalysed by tRNA dimethylallyltransferase: Tcr_1085.
- Menaquinone <=> Menaquinol. Menaquinone + H+ + NADH <=> Menaquinol + NAD+ (R02964, EC 1.6.5.2). Catalysed by NAD(P)H dehydrogenase (quinone): Tcr_1013; NAD(P)H dehydrogenase (quinone): Tcr_1010.
- Phylloquinol <=> Phylloquinone. Phylloquinone + NADH + H+ <=> Phylloquinol + NAD+ (R03816, EC 1.6.5.2). Catalysed by NAD(P)H dehydrogenase (quinone): Tcr_1013; NAD(P)H dehydrogenase (quinone): Tcr_1010.
- 2-Oxoglutarate <=> Succinyl-CoA. 2 Reduced ferredoxin + Succinyl-CoA + CO2 + 2 H+ <=> 2 Oxidized ferredoxin + 2-Oxoglutarate + CoA (R01197, EC 1.2.7.11, 1.2.7.3). Catalysed by 2-oxoglutarate/2-oxoacid ferredoxin oxidoreductase subunit alpha: Tcr_1709; 2-oxoglutarate/2-oxoacid ferredoxin oxidoreductase subunit beta: Tcr_1710.
- 2-Oxoglutarate <=> Succinyl-CoA. 2-Oxoglutarate + CoA + NAD+ <=> Succinyl-CoA + CO2 + NADH + H+ (R08549, EC 1.2.1.105). Catalysed by dihydrolipoyl dehydrogenase: Tcr_1003, Tcr_1491.
- L-Glutamate <=> 2-Oxoglutarate. 2 L-Glutamate + NADP+ <=> L-Glutamine + 2-Oxoglutarate + NADPH + H+ (R00114, EC 1.4.1.13). Catalysed by glutamate synthase (NADPH) large chain: Tcr_1957; glutamate synthase (NADPH) small chain: Tcr_1958.
- L-Glutamate <=> L-Glutamyl 5-phosphate. ATP + L-Glutamate <=> ADP + L-Glutamyl 5-phosphate (R00239, EC 2.7.2.11). Catalysed by glutamate 5-kinase: Tcr_0344.
- L-Glutamate <=> N-Acetyl-L-glutamate. Acetyl-CoA + L-Glutamate <=> CoA + N-Acetyl-L-glutamate (R00259, EC 2.3.1.1). Catalysed by glutamate N-acetyltransferase / amino-acid N-acetyltransferase: Tcr_0590; amino-acid N-acetyltransferase: Tcr_0598.
- N-Acetyl-L-glutamate <=> N-Acetyl-L-glutamate 5-phosphate. ATP + N-Acetyl-L-glutamate <=> ADP + N-Acetyl-L-glutamate 5-phosphate (R02649, EC 2.7.2.8). Catalysed by acetylglutamate kinase: Tcr_1899.
- L-Glutamate + L-Aspartate 4-semialdehyde <=> 2-Oxoglutarate + L-2,4-Diaminobutanoate (R06977, EC 2.6.1.76). Catalysed by diaminobutyrate-2-oxoglutarate transaminase: Tcr_0220, Tcr_0519.
- Uroporphyrinogen I <=> Coproporphyrinogen I. Uroporphyrinogen I <=> Coproporphyrinogen I + 4 CO2 (R04972, EC 4.1.1.37). Catalysed by uroporphyrinogen decarboxylase: Tcr_0123.
- Heme <=> Biliverdin-IX-delta. Heme + 3 Reduced acceptor + 3 Oxygen <=> Biliverdin-IX-delta + CO + Fe2+ + 3 Acceptor + 3 H2O (R11816, EC 1.14.99.58). Catalysed by heme oxygenase (biliverdin-IX-beta and delta-forming): Tcr_0178.
- 3-Phospho-D-glycerate <=> 3-Phospho-D-glyceroyl phosphate. ATP + 3-Phospho-D-glycerate <=> ADP + 3-Phospho-D-glyceroyl phosphate (R01512, EC 2.7.2.3). Catalysed by phosphoglycerate kinase: Tcr_0246.
- 3-Phospho-D-glycerate <=> 3-Phosphonooxypyruvate. 3-Phospho-D-glycerate + NAD+ <=> 3-Phosphonooxypyruvate + NADH + H+ (R01513, EC 1.1.1.95). Catalysed by D-3-phosphoglycerate dehydrogenase / 2-oxoglutarate reductase: Tcr_0627.
- L-Serine <=> Pyruvate. L-Serine <=> Pyruvate + Ammonia (R00220, EC 4.3.1.19). Catalysed by threonine dehydratase: Tcr_1563.
- L-Serine <=> O-Phospho-L-serine. O-Phospho-L-serine + H2O <=> L-Serine + Orthophosphate (R00582, EC 3.1.3.3). Catalysed by phosphoserine phosphatase: Tcr_1620.
- O-Phospho-L-serine <=> 3-Phosphonooxypyruvate. O-Phospho-L-serine + 2-Oxoglutarate <=> 3-Phosphonooxypyruvate + L-Glutamate (R04173, EC 2.6.1.52). Catalysed by phosphoserine aminotransferase: Tcr_1192.
- L-Cystathionine <=> L-Homocysteine. L-Cystathionine + H2O <=> L-Homocysteine + Ammonia + Pyruvate (R01286, EC 4.4.1.13). Catalysed by cysteine-S-conjugate beta-lyase: Tcr_1542.
- L-Homocysteine <=> L-Methionine. 5-Methyltetrahydrofolate + L-Homocysteine <=> Tetrahydrofolate + L-Methionine (R00946, EC 2.1.1.13). Catalysed by 5-methyltetrahydrofolate--homocysteine methyltransferase: Tcr_0172.
- 2-(2'-Methylthio)ethylmalic acid <=> 3-(2'-Methylthio)ethylmalic acid (R08620, EC 4.2.1.170). Catalysed by 3-isopropylmalate/(R)-2-methylmalate dehydratase large subunit: Tcr_0795.
- 2-Oxo-5-methylthiopentanoic acid <=> Homomethionine. 2-Oxo-5-methylthiopentanoic acid + L-Amino acid <=> Homomethionine + 2-Oxo acid (R08622, EC 2.6.1.-). Catalysed by branched-chain amino acid aminotransferase: Tcr_0534.
- L-Homocysteine <=> L-Methionine. 5-Methyltetrahydropteroyltri-L-glutamate + L-Homocysteine <=> Tetrahydropteroyltri-L-glutamate + L-Methionine (R04405, EC 2.1.1.14). Catalysed by 5-methyltetrahydropteroyltriglutamate--homocysteine methyltransferase: Tcr_2184.
- D-Glycerate <=> 2-Phospho-D-glycerate. D-Glycerate + ATP <=> 2-Phospho-D-glycerate + ADP (R08572, EC 2.7.1.165). Catalysed by glycerate 2-kinase: Tcr_0775.
- 2-Phospho-D-glycerate <=> Phosphoenolpyruvate. 2-Phospho-D-glycerate <=> Phosphoenolpyruvate + H2O (R00658, EC 4.2.1.11). Catalysed by enolase 1/2/3: Tcr_1260.
- 2-Phospho-D-glycerate <=> 3-Phospho-D-glycerate (R01518, EC 5.4.2.12). Catalysed by 2,3-bisphosphoglycerate-independent phosphoglycerate mutase: Tcr_1956.
- Ammonia <=> L-Glutamine. L-Glutamine + H2O <=> L-Glutamate + Ammonia (R00256, EC 6.3.5.5). Catalysed by carbamoyl-phosphate synthase large subunit: Tcr_0879; carbamoyl-phosphate synthase small subunit: Tcr_0878.
- L-Proline <=> (S)-1-Pyrroline-5-carboxylate. L-Proline + NAD+ <=> (S)-1-Pyrroline-5-carboxylate + NADH + H+ (R01248, EC 1.5.1.2). Catalysed by pyrroline-5-carboxylate reductase: Tcr_1837.
- L-Proline <=> (S)-1-Pyrroline-5-carboxylate. L-Proline + NADP+ <=> (S)-1-Pyrroline-5-carboxylate + NADPH + H+ (R01251, EC 1.5.1.2). Catalysed by pyrroline-5-carboxylate reductase: Tcr_1837.
- CDP-diacylglycerol <=> Phosphatidylserine. CDP-diacylglycerol + L-Serine <=> CMP + Phosphatidylserine (R01800, EC 2.7.8.8). Catalysed by CDP-diacylglycerol---serine O-phosphatidyltransferase: Tcr_0610.
- Phosphatidylserine <=> Phosphatidylethanolamine. Phosphatidylserine <=> Phosphatidylethanolamine + CO2 (R02055, EC 4.1.1.65). Catalysed by phosphatidylserine decarboxylase: Tcr_0913.
- Phosphatidate <=> CDP-diacylglycerol. CTP + Phosphatidate <=> Diphosphate + CDP-diacylglycerol (R01799, EC 2.7.7.41). Catalysed by phosphatidate cytidylyltransferase: Tcr_1280.
- Phosphatidate <=> 1-Acyl-sn-glycerol 3-phosphate. Phosphatidate + CoA <=> 1-Acyl-sn-glycerol 3-phosphate + Acyl-CoA (R02241, EC 2.3.1.51). Catalysed by 1-acyl-sn-glycerol-3-phosphate acyltransferase: Tcr_0357.
- 1,2-Diacyl-sn-glycerol <=> Phosphatidate. ATP + 1,2-Diacyl-sn-glycerol <=> ADP + Phosphatidate (R02240, EC 2.7.1.107). Catalysed by diacylglycerol kinase (ATP): Tcr_1599.
- Phosphatidylcholine <=> (9Z,12Z,15Z)-Octadecatrienoic acid. Phosphatidylcholine + H2O <=> 1-Acyl-sn-glycero-3-phosphocholine + (9Z,12Z,15Z)-Octadecatrienoic acid (R07859, EC 3.1.1.4). Catalysed by phospholipase A1/A2: Tcr_0489.
- Phosphatidylcholine <=> (9Z,12Z,15Z)-Octadecatrienoic acid. Phosphatidylcholine + H2O <=> 2-Acyl-sn-glycero-3-phosphocholine + (9Z,12Z,15Z)-Octadecatrienoic acid (R07860, EC 3.1.1.32). Catalysed by phospholipase A1/A2: Tcr_0489.
- ADP <=> ATP. ATP + NDP <=> ADP + Nucleoside triphosphate (R00331, EC 2.7.4.6). Catalysed by nucleoside-diphosphate kinase: Tcr_0619.
- L-Glutamate 5-semialdehyde <=> L-Glutamyl 5-phosphate. L-Glutamate 5-semialdehyde + Orthophosphate + NADP+ <=> L-Glutamyl 5-phosphate + NADPH + H+ (R03313, EC 1.2.1.41). Catalysed by glutamate-5-semialdehyde dehydrogenase: Tcr_0482.
- N-Acetyl-L-glutamate 5-semialdehyde <=> N-Acetyl-L-glutamate 5-phosphate. N-Acetyl-L-glutamate 5-semialdehyde + Orthophosphate + NADP+ <=> N-Acetyl-L-glutamate 5-phosphate + NADPH + H+ (R03443, EC 1.2.1.38). Catalysed by N-acetyl-gamma-glutamyl-phosphate reductase: Tcr_0348.
- L-Ornithine <=> Putrescine. L-Ornithine <=> Putrescine + CO2 (R00670, EC 4.1.1.17). Catalysed by ornithine decarboxylase: Tcr_0274.
- S-Adenosylmethioninamine + Putrescine <=> Spermidine. S-Adenosylmethioninamine + Putrescine <=> 5'-Methylthioadenosine + Spermidine (R01920, EC 2.5.1.16). Catalysed by spermidine synthase: Tcr_0273, Tcr_1760.
- sn-Glycerol 3-phosphate <=> Glycerone phosphate. sn-Glycerol 3-phosphate + NAD+ <=> Glycerone phosphate + NADH + H+ (R00842, EC 1.1.1.94). Catalysed by glycerol-3-phosphate dehydrogenase (NAD(P)+): Tcr_1952.
- sn-Glycerol 3-phosphate <=> Glycerone phosphate. sn-Glycerol 3-phosphate + NADP+ <=> Glycerone phosphate + NADPH + H+ (R00844, EC 1.1.1.94). Catalysed by glycerol-3-phosphate dehydrogenase (NAD(P)+): Tcr_1952.
- sn-Glycerol 3-phosphate <=> 1-Acyl-sn-glycerol 3-phosphate. Acyl phosphate + sn-Glycerol 3-phosphate <=> 1-Acyl-sn-glycerol 3-phosphate + Orthophosphate (R12241, EC 2.3.1.275). Catalysed by acyl phosphate:glycerol-3-phosphate acyltransferase: Tcr_1811.
- D-Ribulose 5-phosphate <=> D-Xylulose 5-phosphate (R01529, EC 5.1.3.1). Catalysed by ribulose-phosphate 3-epimerase: Tcr_0264.
- 2-Polyprenyl-6-methoxyphenol <=> 2-Polyprenyl-6-methoxy-1,4-benzoquinone. 2-Polyprenyl-6-methoxyphenol + Oxygen <=> 2-Polyprenyl-6-methoxy-1,4-benzoquinone + H2O (R08773, EC 1.14.13.-). Catalysed by 2-octaprenyl-6-methoxyphenol hydroxylase: Tcr_1558.
- 2-Polyprenyl-6-methoxy-1,4-benzoquinone <=> 2-Polyprenyl-3-methyl-6-methoxy-1,4-benzoquinone. 2-Polyprenyl-6-methoxy-1,4-benzoquinone + S-Adenosyl-L-methionine <=> 2-Polyprenyl-3-methyl-6-methoxy-1,4-benzoquinone + S-Adenosyl-L-homocysteine (R08774). Catalysed by demethylmenaquinone methyltransferase / 2-methoxy-6-polyprenyl-1,4-benzoquinol methylase: Tcr_0402.
- D-Fructose 6-phosphate <=> D-Fructose 1,6-bisphosphate. ATP + D-Fructose 6-phosphate <=> ADP + D-Fructose 1,6-bisphosphate (R00756, EC 2.7.1.11). Catalysed by ATP-dependent phosphofructokinase / diphosphate-dependent phosphofructokinase: Tcr_1583.
- D-Fructose 1,6-bisphosphate <=> Glycerone phosphate + D-Glyceraldehyde 3-phosphate (R01068, EC 4.1.2.13). Catalysed by fructose-bisphosphate aldolase, class II: Tcr_0248.
- D-Glyceraldehyde 3-phosphate <=> Glycerone phosphate (R01015, EC 5.3.1.1). Catalysed by triosephosphate isomerase (TIM): Tcr_0815.
- D-Glyceraldehyde 3-phosphate <=> 3-Phospho-D-glyceroyl phosphate. D-Glyceraldehyde 3-phosphate + Orthophosphate + NAD+ <=> 3-Phospho-D-glyceroyl phosphate + NADH + H+ (R01061, EC 1.2.1.12). Catalysed by glyceraldehyde 3-phosphate dehydrogenase (phosphorylating): Tcr_0245.
- D-Glyceraldehyde 3-phosphate + D-Fructose 6-phosphate <=> D-Erythrose 4-phosphate + D-Xylulose 5-phosphate. D-Fructose 6-phosphate + D-Glyceraldehyde 3-phosphate <=> D-Erythrose 4-phosphate + D-Xylulose 5-phosphate (R01067, EC 2.2.1.1). Catalysed by transketolase: Tcr_0244.
- D-Glyceraldehyde 3-phosphate + Sedoheptulose 7-phosphate <=> D-Xylulose 5-phosphate + D-Ribose 5-phosphate. Sedoheptulose 7-phosphate + D-Glyceraldehyde 3-phosphate <=> D-Ribose 5-phosphate + D-Xylulose 5-phosphate (R01641, EC 2.2.1.1). Catalysed by transketolase: Tcr_0244.
- D-Ribose 5-phosphate <=> 5-Phospho-alpha-D-ribose 1-diphosphate. ATP + D-Ribose 5-phosphate <=> AMP + 5-Phospho-alpha-D-ribose 1-diphosphate (R01049, EC 2.7.6.1). Catalysed by ribose-phosphate pyrophosphokinase: Tcr_0392.
- D-Ribose 5-phosphate <=> D-Ribulose 5-phosphate (R01056, EC 5.3.1.6). Catalysed by ribose 5-phosphate isomerase A: Tcr_1568.
- D-Fructose 6-phosphate <=> D-Fructose 1,6-bisphosphate. D-Fructose 1,6-bisphosphate + H2O <=> D-Fructose 6-phosphate + Orthophosphate (R00762, EC 3.1.3.11). Catalysed by fructose-1,6-bisphosphatase I: Tcr_1495.
- D-Fructose 6-phosphate <=> D-Fructose 1,6-bisphosphate. Diphosphate + D-Fructose 6-phosphate <=> Orthophosphate + D-Fructose 1,6-bisphosphate (R00764, EC 2.7.1.90). Catalysed by ATP-dependent phosphofructokinase / diphosphate-dependent phosphofructokinase: Tcr_1583.
- 2-Oxoadipate <=> Glutaryl-CoA. 2-Oxoadipate + CoA + NAD+ <=> Glutaryl-CoA + CO2 + NADH + H+ (R01933, EC 1.2.1.-). Catalysed by dihydrolipoyl dehydrogenase: Tcr_1003, Tcr_1491.
- Indole <=> L-Tryptophan. L-Serine + Indole <=> L-Tryptophan + H2O (R00674, EC 4.2.1.20). Catalysed by tryptophan synthase alpha chain: Tcr_0804; tryptophan synthase beta chain: Tcr_0803, Tcr_1989.
- S-Adenosyl-L-methionine <=> S-Adenosylmethioninamine. S-Adenosyl-L-methionine + H+ <=> S-Adenosylmethioninamine + CO2 (R00178, EC 4.1.1.50). Catalysed by S-adenosylmethionine decarboxylase: Tcr_0272.
- Urea <=> Urea-1-carboxylate. ATP + Urea + HCO3- <=> ADP + Orthophosphate + Urea-1-carboxylate (R00774, EC 6.3.4.6). Catalysed by urea/guanidine carboxylase: Tcr_1792.
- Urea-1-carboxylate <=> CO2. Urea-1-carboxylate + H2O <=> 2 CO2 + 2 Ammonia (R00005, EC 3.5.1.54). Catalysed by allophanate hydrolase: Tcr_1793.
- Prephenate <=> 3-(4-Hydroxyphenyl)pyruvate. Prephenate + NAD+ <=> 3-(4-Hydroxyphenyl)pyruvate + CO2 + NADH + H+ (R01728, EC 1.3.1.12). Catalysed by prephenate dehydrogenase: Tcr_1195.
- Isocitrate <=> Oxalosuccinate. Isocitrate + NADP+ <=> Oxalosuccinate + NADPH + H+ (R01899, EC 1.1.1.42). Catalysed by isocitrate dehydrogenase: Tcr_1101.
- Oxalosuccinate <=> 2-Oxoglutarate. Oxalosuccinate <=> 2-Oxoglutarate + CO2 (R00268, EC 1.1.1.42). Catalysed by isocitrate dehydrogenase: Tcr_1101.
- (S)-Malate <=> Oxaloacetate. (S)-Malate + Quinone <=> Oxaloacetate + Hydroquinone (R00361, EC 1.1.5.4). Catalysed by malate dehydrogenase (quinone): Tcr_1873.
- (S)-Malate <=> Fumarate. (S)-Malate <=> Fumarate + H2O (R01082, EC 4.2.1.2). Catalysed by fumarate hydratase, class II: Tcr_1384.
- D-Glucose 1-phosphate <=> alpha-D-Glucose 6-phosphate (R00959, EC 5.4.2.2). Catalysed by phosphoglucomutase: Tcr_2017; phosphomannomutase / phosphoglucomutase: Tcr_1677, Tcr_1905.
- alpha-D-Glucose 6-phosphate <=> beta-D-Glucose 6-phosphate (R02739, EC 5.1.3.15, 5.3.1.9). Catalysed by glucose-6-phosphate 1-epimerase: Tcr_2135; glucose-6-phosphate isomerase: Tcr_0608.
- beta-D-Glucose 6-phosphate <=> D-Glucono-1,5-lactone 6-phosphate. beta-D-Glucose 6-phosphate + NADP+ <=> D-Glucono-1,5-lactone 6-phosphate + NADPH + H+ (R02736, EC 1.1.1.363, 1.1.1.49). Catalysed by glucose-6-phosphate 1-dehydrogenase: Tcr_1214.
- D-Glucono-1,5-lactone 6-phosphate <=> 6-Phospho-D-gluconate. D-Glucono-1,5-lactone 6-phosphate + H2O <=> 6-Phospho-D-gluconate (R02035, EC 3.1.1.31). Catalysed by 6-phosphogluconolactonase: Tcr_1213.
- 6-Phospho-D-gluconate <=> D-Ribulose 5-phosphate. 6-Phospho-D-gluconate + NADP+ <=> D-Ribulose 5-phosphate + CO2 + NADPH + H+ (R01528, EC 1.1.1.44). Catalysed by 6-phosphogluconate dehydrogenase: Tcr_1215.
- 6-Phospho-D-gluconate <=> D-Ribulose 5-phosphate. 6-Phospho-D-gluconate + NAD+ <=> D-Ribulose 5-phosphate + CO2 + NADH + H+ (R10221, EC 1.1.1.343). Catalysed by 6-phosphogluconate dehydrogenase: Tcr_1215.
- beta-D-Glucose 6-phosphate <=> D-Glucono-1,5-lactone 6-phosphate. beta-D-Glucose 6-phosphate + NAD+ <=> D-Glucono-1,5-lactone 6-phosphate + NADH + H+ (R10907, EC 1.1.1.363). Catalysed by glucose-6-phosphate 1-dehydrogenase: Tcr_1214.
- alpha-D-Glucose 6-phosphate <=> beta-D-Fructose 6-phosphate (R02740, EC 5.3.1.9). Catalysed by glucose-6-phosphate isomerase: Tcr_0608.
- alpha-D-Glucose 6-phosphate <=> D-Fructose 6-phosphate (R13199, EC 5.3.1.9). Catalysed by glucose-6-phosphate isomerase: Tcr_0608.
- D-Glucose 1-phosphate <=> D-Glucose 6-phosphate (R08639, EC 5.4.2.2). Catalysed by phosphoglucomutase: Tcr_2017; phosphomannomutase / phosphoglucomutase: Tcr_1677, Tcr_1905.
- D-Glucose 6-phosphate <=> D-Glucose. ATP + D-Glucose <=> ADP + D-Glucose 6-phosphate (R00299, EC 2.7.1.2). Catalysed by glucokinase: Tcr_0507.
- D-Glucose 6-phosphate <=> D-Fructose 6-phosphate (R00771, EC 5.3.1.9). Catalysed by glucose-6-phosphate isomerase: Tcr_0608.
- 1D-myo-Inositol 3-phosphate <=> myo-Inositol. 1D-myo-Inositol 3-phosphate + H2O <=> myo-Inositol + Orthophosphate (R01187, EC 3.1.3.25). Catalysed by myo-inositol-1(or 4)-monophosphatase: Tcr_0614, Tcr_0995.
- Starch <=> D-Glucose 1-phosphate. Starch + Orthophosphate <=> Amylose + D-Glucose 1-phosphate (R02111, EC 2.4.1.1). Catalysed by glycogen phosphorylase: Tcr_0513; 4-alpha-glucanotransferase: Tcr_0510.
- L-Homoserine <=> O-Succinyl-L-homoserine. Succinyl-CoA + L-Homoserine <=> CoA + O-Succinyl-L-homoserine (R01777, EC 2.3.1.46). Catalysed by homoserine O-acetyltransferase/O-succinyltransferase: Tcr_1839.
- Succinate <=> Succinyl-CoA. ATP + Succinate + CoA <=> ADP + Orthophosphate + Succinyl-CoA (R00405, EC 6.2.1.5). Catalysed by succinyl-CoA synthetase alpha subunit: Tcr_1373; succinyl-CoA synthetase beta subunit: Tcr_1374.
- Succinate <=> Fumarate. Quinone + Succinate <=> Hydroquinone + Fumarate (R02164, EC 1.3.5.1). Catalysed by succinate dehydrogenase flavoprotein subunit: Tcr_2029; succinate dehydrogenase iron-sulfur subunit: Tcr_2028; succinate dehydrogenase cytochrome b subunit: Tcr_2031; succinate dehydrogenase membrane anchor subunit: Tcr_2030.
- L-Threonine <=> 2-Oxobutanoate. L-Threonine <=> 2-Oxobutanoate + Ammonia (R00996, EC 4.3.1.19). Catalysed by threonine dehydratase: Tcr_1563.
- Fe-coproporphyrin III <=> Coproporphyrin III. Fe-coproporphyrin III + 2 H+ <=> Coproporphyrin III + Fe2+ (R11329, EC 4.99.1.9). Catalysed by protoporphyrin/coproporphyrin ferrochelatase: Tcr_1864.
- Aminofructose 6-phosphate <=> Iminoerythrose 4-phosphate. Aminofructose 6-phosphate + D-Ribose 5-phosphate <=> Iminoerythrose 4-phosphate + Sedoheptulose 7-phosphate (R06590, EC 2.2.1.1). Catalysed by transketolase: Tcr_0244.
- AMP <=> ADP. ATP + AMP <=> 2 ADP (R00127, EC 2.7.4.3). Catalysed by adenylate kinase: Tcr_2058.
- IMP <=> 1-(5'-Phosphoribosyl)-5-formamido-4-imidazolecarboxamide. IMP + H2O <=> 1-(5'-Phosphoribosyl)-5-formamido-4-imidazolecarboxamide (R01127, EC 3.5.4.10). Catalysed by phosphoribosylaminoimidazolecarboxamide formyltransferase / IMP cyclohydrolase: Tcr_0439.
- IMP <=> Xanthosine 5'-phosphate. IMP + NAD+ + H2O <=> Xanthosine 5'-phosphate + NADH + H+ (R01130, EC 1.1.1.205). Catalysed by IMP dehydrogenase: Tcr_1616.
- Xanthosine 5'-phosphate <=> Xanthosine. Xanthosine 5'-phosphate + H2O <=> Xanthosine + Orthophosphate (R02719, EC 3.1.3.5). Catalysed by 5'/3'-nucleotidase: Tcr_1257.
- Xanthosine <=> Xanthine. Xanthosine + Orthophosphate <=> Xanthine + alpha-D-Ribose 1-phosphate (R02297, EC 2.4.2.1). Catalysed by purine/pyrimidine-nucleoside phosphorylase: Tcr_1534.
- L-Asparagine <=> L-Aspartate. L-Asparagine + H2O <=> L-Aspartate + Ammonia (R00485, EC 3.5.1.1). Catalysed by L-asparaginase: Tcr_1235.
- L-Asparagine <=> L-Aspartate. ATP + L-Aspartate + L-Glutamine + H2O <=> AMP + Diphosphate + L-Asparagine + L-Glutamate (R00578, EC 6.3.5.4). Catalysed by asparagine synthase (glutamine-hydrolysing): Tcr_0595.
- 5-Phosphoribosylamine <=> 5-Phospho-alpha-D-ribose 1-diphosphate. 5-Phosphoribosylamine + Diphosphate + L-Glutamate <=> L-Glutamine + 5-Phospho-alpha-D-ribose 1-diphosphate + H2O (R01072, EC 2.4.2.14). Catalysed by amidophosphoribosyltransferase: Tcr_0808.
- L-Leucine <=> 4-Methyl-2-oxopentanoate. L-Leucine + 2-Oxoglutarate <=> 4-Methyl-2-oxopentanoate + L-Glutamate (R01090, EC 2.6.1.42). Catalysed by branched-chain amino acid aminotransferase: Tcr_0534.
- beta-D-Glucose <=> beta-D-Glucose 6-phosphate. ATP + beta-D-Glucose <=> ADP + beta-D-Glucose 6-phosphate (R01600, EC 2.7.1.2). Catalysed by glucokinase: Tcr_0507.
- Apo-[acyl-carrier protein] <=> Acyl-carrier protein. CoA + Apo-[acyl-carrier protein] <=> Adenosine 3',5'-bisphosphate + Acyl-carrier protein (R01625, EC 2.7.8.7). Catalysed by holo-[acyl-carrier protein] synthase: Tcr_0738.
- alpha-D-Glucose <=> alpha-D-Glucose 6-phosphate. ATP + alpha-D-Glucose <=> ADP + alpha-D-Glucose 6-phosphate (R01786, EC 2.7.1.2). Catalysed by glucokinase: Tcr_0507.
- N-Acetylornithine <=> N-Acetyl-L-glutamate 5-semialdehyde. N-Acetylornithine + 2-Oxoglutarate <=> N-Acetyl-L-glutamate 5-semialdehyde + L-Glutamate (R02283, EC 2.6.1.11). Catalysed by acetylornithine/N-succinyldiaminopimelate aminotransferase: Tcr_0533.
- 5-Phosphoribosylamine <=> 5'-Phosphoribosylglycinamide. ATP + 5-Phosphoribosylamine + Glycine <=> ADP + Orthophosphate + 5'-Phosphoribosylglycinamide (R04144, EC 6.3.4.13). Catalysed by phosphoribosylamine---glycine ligase: Tcr_0438.
- 5'-Phosphoribosylglycinamide <=> 5'-Phosphoribosyl-N-formylglycinamide. 10-Formyltetrahydrofolate + 5'-Phosphoribosylglycinamide <=> Tetrahydrofolate + 5'-Phosphoribosyl-N-formylglycinamide (R04325, EC 2.1.2.2). Catalysed by phosphoribosylglycinamide formyltransferase 1: Tcr_1045.
- 5'-Phosphoribosyl-N-formylglycinamide <=> 2-(Formamido)-N1-(5'-phosphoribosyl)acetamidine. ATP + 5'-Phosphoribosyl-N-formylglycinamide + L-Glutamine + H2O <=> ADP + Orthophosphate + 2-(Formamido)-N1-(5'-phosphoribosyl)acetamidine + L-Glutamate (R04463, EC 6.3.5.3). Catalysed by phosphoribosylformylglycinamidine synthase: Tcr_1550.
- 2-(Formamido)-N1-(5'-phosphoribosyl)acetamidine <=> Aminoimidazole ribotide. ATP + 2-(Formamido)-N1-(5'-phosphoribosyl)acetamidine <=> ADP + Orthophosphate + Aminoimidazole ribotide (R04208, EC 6.3.3.1). Catalysed by phosphoribosylformylglycinamidine cyclo-ligase: Tcr_1046.
- Aminoimidazole ribotide <=> 5-Carboxyamino-1-(5-phospho-D-ribosyl)imidazole. ATP + Aminoimidazole ribotide + HCO3- <=> ADP + Orthophosphate + 5-Carboxyamino-1-(5-phospho-D-ribosyl)imidazole (R07404, EC 6.3.4.18). Catalysed by 5-(carboxyamino)imidazole ribonucleotide synthase: Tcr_1818.
- 5-Carboxyamino-1-(5-phospho-D-ribosyl)imidazole <=> 1-(5-Phospho-D-ribosyl)-5-amino-4-imidazolecarboxylate (R07405, EC 5.4.99.18). Catalysed by 5-(carboxyamino)imidazole ribonucleotide mutase: Tcr_1819.
- 1-(5-Phospho-D-ribosyl)-5-amino-4-imidazolecarboxylate <=> 1-(5'-Phosphoribosyl)-5-amino-4-(N-succinocarboxamide)-imidazole. ATP + 1-(5-Phospho-D-ribosyl)-5-amino-4-imidazolecarboxylate + L-Aspartate <=> ADP + Orthophosphate + 1-(5'-Phosphoribosyl)-5-amino-4-(N-succinocarboxamide)-imidazole (R04591, EC 6.3.2.6). Catalysed by phosphoribosylaminoimidazole-succinocarboxamide synthase: Tcr_0262.
- 1-(5'-Phosphoribosyl)-5-amino-4-(N-succinocarboxamide)-imidazole <=> 1-(5'-Phosphoribosyl)-5-amino-4-imidazolecarboxamide. 1-(5'-Phosphoribosyl)-5-amino-4-(N-succinocarboxamide)-imidazole <=> Fumarate + 1-(5'-Phosphoribosyl)-5-amino-4-imidazolecarboxamide (R04559, EC 4.3.2.2). Catalysed by adenylosuccinate lyase: Tcr_1137.
- 1-(5'-Phosphoribosyl)-5-amino-4-imidazolecarboxamide <=> 1-(5'-Phosphoribosyl)-5-formamido-4-imidazolecarboxamide. 10-Formyltetrahydrofolate + 1-(5'-Phosphoribosyl)-5-amino-4-imidazolecarboxamide <=> Tetrahydrofolate + 1-(5'-Phosphoribosyl)-5-formamido-4-imidazolecarboxamide (R04560, EC 2.1.2.3). Catalysed by phosphoribosylaminoimidazolecarboxamide formyltransferase / IMP cyclohydrolase: Tcr_0439.
- 5'-Phosphoribosylglycinamide <=> 5'-Phosphoribosyl-N-formylglycinamide. Formate + ATP + 5'-Phosphoribosylglycinamide <=> ADP + Orthophosphate + 5'-Phosphoribosyl-N-formylglycinamide (R06974, EC 6.3.1.21). Catalysed by phosphoribosylglycinamide formyltransferase 2: Tcr_2132.
- 2-Octaprenyl-6-methoxy-1,4-benzoquinone <=> 2-Octaprenyl-3-methyl-6-methoxy-1,4-benzoquinone. 2-Octaprenyl-6-methoxy-1,4-benzoquinone + S-Adenosyl-L-methionine <=> 2-Octaprenyl-3-methyl-6-methoxy-1,4-benzoquinone + S-Adenosyl-L-homocysteine (R04990). Catalysed by demethylmenaquinone methyltransferase / 2-methoxy-6-polyprenyl-1,4-benzoquinol methylase: Tcr_0402.
- 2-Octaprenyl-3-methyl-5-hydroxy-6-methoxy-1,4-benzoquinone <=> Ubiquinone-8. 2-Octaprenyl-3-methyl-5-hydroxy-6-methoxy-1,4-benzoquinone + S-Adenosyl-L-methionine <=> Ubiquinone-8 + S-Adenosyl-L-homocysteine (R05614, EC 2.1.1.64). Catalysed by 2-polyprenyl-6-hydroxyphenyl methylase / 3-demethylubiquinone-9 3-methyltransferase: Tcr_1190.
- UDP-glucose <=> D-Glucose 1-phosphate. UTP + D-Glucose 1-phosphate <=> Diphosphate + UDP-glucose (R00289, EC 2.7.7.9). Catalysed by UTP--glucose-1-phosphate uridylyltransferase: Tcr_0607.
- D-Fructose <=> D-Fructose 6-phosphate. ATP + D-Fructose <=> ADP + D-Fructose 6-phosphate (R00760, EC 2.7.1.4). Catalysed by fructokinase: Tcr_0885, Tcr_1796.
- UDP-glucose <=> Sucrose 6'-phosphate. UDP-glucose + D-Fructose 6-phosphate <=> UDP + Sucrose 6'-phosphate (R00766, EC 2.4.1.14). Catalysed by sucrose-phosphate synthase: Tcr_1794.
- Sucrose 6'-phosphate <=> Sucrose. Sucrose 6'-phosphate + H2O <=> Sucrose + Orthophosphate (R00805, EC 3.1.3.24). Catalysed by sucrose-6-phosphatase: Tcr_1795.
- Enzyme N6-(dihydrolipoyl)lysine + NAD+ <=> Enzyme N6-(lipoyl)lysine + NADH + H+ (R07618, EC 1.8.1.4). Catalysed by dihydrolipoyl dehydrogenase: Tcr_1003, Tcr_1491.

[Other genes on the map]
- Tcr_0709: phosphate:acyl-[acyl carrier protein] acyltransferase [K03621; EC 2.3.1.274]

The pathway described above: Biosynthesis of secondary metabolites - Hydrogenovibrio crunogenus
KEGG pathway tcx01110

[Modules complete in this genome]
- Valine/isoleucine biosynthesis, pyruvate => valine / 2-oxobutanoate => isoleucine (M00019)
- Shikimate pathway, phosphoenolpyruvate + erythrose-4P => chorismate (M00022)
- Tryptophan biosynthesis, chorismate => tryptophan (M00023)
- C10-C20 isoprenoid biosynthesis, bacteria (M00364)
- Histidine biosynthesis, PRPP => histidine (M00026)
- Threonine biosynthesis, aspartate => homoserine => threonine (M00018)
- Heme biosynthesis, plants and bacteria, glutamate => heme (M00121)
- Leucine biosynthesis, 2-oxoisovalerate => 2-oxoisocaproate (M00432)
- Siroheme biosynthesis, glutamyl-tRNA => siroheme (M00846)
